Path2Models BMID000000142303: Butanoate metabolism
Organism: Bifidobacterium animalis subsp. lactis Bi-07
7 reactions and 8 genes.
The model assigns no subsystems; reactions are grouped by the KEGG pathway of their KEGG reaction, so a group may be only a fragment of its pathway. Arrows are two-way because the pipeline did not curate directions.

- H(+) + NADH(2-) + butanoyl-CoA <=> butanal + CoA + NAD(+) in the intracellular. butanal:NAD+ oxidoreductase (CoA-acylating) (EC 1.2.1.10, 1.2.1.57), encoded by W91_0394.
- H(+) + NADH(2-) + (R)-acetoin <=> (R,R)-butane-2,3-diol + NAD(+) in the intracellular. (R,R)-Butane-2,3-diol:NAD+ oxidoreductase (EC 1.1.1.4), encoded by W91_0752.
- H(+) + NADH(2-) + butane-2,3-dione <=> (R)-acetoin + NAD(+) in the intracellular. (R)-Acetoin:NAD+ oxidoreductase (EC 1.1.1.303, 1.1.1.4, 1.1.1.5), encoded by W91_0752.
- succinate(2-) + Ubiquinone <=> Ubiquinol + fumarate(2-) in the intracellular. Succinate:ubiquinone oxidoreductase (EC 1.3.5.1), encoded by W91_1094 or W91_1095.
- H(+) + 2 pyruvate <=> CO(2) + 2-acetyllactate in the intracellular. pyruvate:pyruvate acetaldehydetransferase (decarboxylating) (EC 2.2.1.6, 4.1.3.18), encoded by W91_0282 or W91_0283.
- H(+) + CO(2) + reduced ferredoxin + acetyl-CoA(4-) <=> CoA + oxidized ferredoxin + pyruvate in the intracellular. pyruvate:ferredoxin 2-oxidoreductase (CoA-acetylating) (EC 1.2.7.-, 1.2.7.1), encoded by W91_0727 or W91_1109.
- CoA + pyruvate <=> acetyl-CoA(4-) + formate in the intracellular. Acetyl-CoA:formate C-acetyltransferase (EC 1.97.1.4, 2.3.1.54), encoded by W91_1109 or W91_0727.

Genes: W91_0282, W91_0283, W91_1109, W91_0727, W91_0394, W91_0752, W91_1094, W91_1095